Thiamine metabolism in Saccharomyces cerevisiae S288C
Subsystem of The Consensus Genome-Scale Metabolic Model of Yeast (hongzhonglu/digital_cell_course), a genome-scale metabolic model of Saccharomyces cerevisiae S288C. It holds 10 reactions and 7 genes.

reaction | equation | compartment | EC | gene rule | PMID
4-amino-5-hydroxymethyl-2-methylpyrimidine synthetase | 5'-phosphoribosyl-5-aminoimidazole => 4-amino-5-hydroxymethyl-2-methylpyrimidine + glycolaldehyde + H+ + phosphate | cytoplasm | - | THI5 [YFL058W] | -
hydroxymethylpyrimidine kinase (ATP) | 4-amino-5-hydroxymethyl-2-methylpyrimidine + ATP => 4-amino-2-methyl-5-phosphomethylpyrimidine + ADP + H+ | cytoplasm | 2.7.1.49, 2.7.4.7 | THI20 [YOL055C] or THI21 [YPL258C] or THI22 [YPR121W] | -
phosphomethylpyrimidine kinase | 4-amino-2-methyl-5-phosphomethylpyrimidine + ATP => 4-amino-2-methyl-5-diphosphomethylpyrimidine + ADP | cytoplasm | 2.7.1.49, 2.7.4.7 | THI20 [YOL055C] or THI21 [YPL258C] or THI22 [YPR121W] | 10383756
thiamine-phosphate diphosphorylase | 4-amino-2-methyl-5-diphosphomethylpyrimidine + 4-methyl-5-(2-phosphonooxyethyl)thiazole + H+ => diphosphate + TMP | cytoplasm | 2.5.1.3, 2.7.1.50 | THI6 [YPL214C] | -
thiamin phosphatase | H2O + TMP => phosphate + thiamine | cytoplasm | - | DIA3 [YDL024C] | -
thiaminase | H2O + thiamine => 4-amino-5-hydroxymethyl-2-methylpyrimidine + 5-(2-hydroxyethyl)-4-methylthiazole + H+ | cytoplasm | - | - | -
thiamine-phosphate kinase | ATP + TMP => ADP + TDP | cytoplasm | - | - | -
thiazole phosphate synthesis (ribose 5-phosphate) | H+ + L-cysteine + L-glycine + O-acetyl-L-homoserine + ribose-5-phosphate => 4-methyl-5-(2-phosphonooxyethyl)thiazole + acetate + ammonium + CO2 + gamma-aminobutyrate + 3 H2O + pyruvate | cytoplasm | - | - | -
thiazole phosphate synthesis (xylulose 5-phosphate) | D-xylulose 5-phosphate + H+ + L-cysteine + L-glycine + O-acetyl-L-homoserine => 4-methyl-5-(2-phosphonooxyethyl)thiazole + acetate + ammonium + CO2 + gamma-aminobutyrate + 3 H2O + pyruvate | cytoplasm | - | - | -
L-cysteine:sulfur-acceptor sulfurtransferase | (sulfur carrier)-H + L-cysteine <=> L-alanine + (sulfur carrier)-SH | mitochondrion | 2.8.1.7 | NFS1 [YCL017C] | -